AGORA2 Rothia mucilaginosa ATCC 25296: Methionine and cysteine metabolism
Organism: Rothia mucilaginosa ATCC 25296
23 reactions and 21 genes.

reaction | equation | compartment | EC | gene rule | PMID
5MTHCYST: Methyltransferase | 5 Methyltetrahydropteroyltri L glutamate + S-Adenosyl-L-homocysteine + H+ <=> S-Adenosyl-L-methionine + Tetrahydropteroyltri L glutamate | cytosol | 2.1.1.- | metE | -
AMTH3A3CPT: S-adenosyl-L-methionine:S-adenosyl-L-methionine 3-amino-3-carboxypropyltransferase | 3 S-Adenosyl-L-methionine <=> 3 5-Methylthioadenosine + 4 H+ + Nicotianamine | cytosol | - | cysK | -
AHC: Adenosylhomocysteinase | S-Adenosyl-L-homocysteine + H2O <=> Adenosine + L-homocysteine | cytosol | 3.3.1.1 | ROTMU0001_RS03420 or ROTMU0001_RS03420 or ROTMU0001_RS03645 | -
AHSERL3: O-Acetyl-L-homoserine acetate-lyase | O-Acetyl-L-homoserine + Reduced thioredoxin + thiosulfate(2-) <=> Acetate + H+ + L-homocysteine + Sulfite + Oxidized thioredoxin | cytosol | 2.5.1.49 | ROTMU0001_RS08320 or ROTMU0001_RS06650 | -
CYSS3r: cysteine synthase (Thiosulfate) | O-Acetyl-L-serine + Reduced thioredoxin + thiosulfate(2-) <=> Acetate + L-cysteine + H+ + Sulfite + Oxidized thioredoxin | cytosol | 2.5.1.47 | cysK | -
METB1: O-Acetyl-L-homoserine succinate-lyase (adding cysteine) | O-Acetyl-L-homoserine + L-cysteine => Acetate + L-cystathionine + H+ | cytosol | 2.5.1.48 | 553201.3.1723.peg | -
SHSL1r: O-succinylhomoserine lyase reversible | L-cysteine + O-Succinyl-L-homoserine <=> L-cystathionine + H+ + Succinate | cytosol | 4.2.99.9 | ROTMU0001_RS08860 or ROTMU0001_RS08860 | -
HMR_6515: 3-Mercaptopyruvate:Cyanide Sulfurtransferase | 3-mercaptopyruvate + Sulfite => Pyruvate + thiosulfate(2-) | cytosol | 2.8.1.2 | ROTMU0001_RS02670 | -
METSOXR1r: L-methionine-S-oxide reductase, reversible | L-Methionine Sulfoxide + Reduced thioredoxin <=> H2O + L-methionine + Oxidized thioredoxin | cytosol | 1.8.4.13, 1.8.4.14 | msrA | -
METAT: Methionine Adenosyltransferase | ATP + H2O + L-methionine => S-Adenosyl-L-methionine + phosphate + Diphosphate | cytosol | 2.5.1.6 | metK | -
CYSTS: Cystathionine Beta-Synthase | L-homocysteine + L-serine => L-cystathionine + H2O | cytosol | 4.2.1.22 | 553201.3.31_5.peg | -
MTHPTGHM: 5 methyltetrahydropteroyltriglutamate homocysteine S methyltransferase | 5 Methyltetrahydropteroyltri L glutamate + L-homocysteine => L-methionine + Tetrahydropteroyltri L glutamate | cytosol | 2.1.1.14 | 553201.3.548_18.peg | -
AHCYSNS_r: S-adenosylhomocysteine nucleosidase reversible | S-Adenosyl-L-homocysteine + H2O <=> Adenine + S-Ribosyl-L-homocysteine | cytosol | 3.2.2.9 | mtnN and mtnN | -
RHCCE: S-ribosylhomocysteine cleavage enzyme | S-Ribosyl-L-homocysteine => 4,5-dihydroxy-2,3-pentanedione + L-homocysteine | cytosol | 4.4.1.21 | ROTMU0001_RS02265 | -
HSERTA: homoserine O-trans-acetylase | Acetyl-CoA + L-homoserine <=> O-Acetyl-L-homoserine + CoA | cytosol | 2.3.1.31 | 553201.3.1283.peg | -
AHSERL2: O-acetylhomoserine (thiol)-lyase | O-Acetyl-L-homoserine + Hydrogen sulfide => Acetate + H+ + L-homocysteine | cytosol | 2.5.1.49 | 553201.3.1284.peg or 553201.3.1615.peg | -
MCLOR: 3-Mercaptolactate:NAD+ Oxidoreductase | 3-Mercaptolactate + NAD+ <=> H+ + 3-mercaptopyruvate + NADH | cytosol | 1.1.1.27 | ROTMU0001_RS07830 or ROTMU0001_RS07830 | -
MCPST: 3-Mercaptopyruvate Sulfurtransferase | hydrogen cyanide + 3-mercaptopyruvate => H+ + Pyruvate + thiocyanate | cytosol | 2.8.1.2 | ROTMU0001_RS02670 | -
SERATi: Serine acetyltransferase (EC 2.3.1.30) | Acetyl-CoA + L-serine => O-Acetyl-L-serine + CoA | cytosol | 2.3.1.30 | 553201.3.30_1.peg | -
CYSS: cysteine synthase | O-Acetyl-L-serine + Hydrogen sulfide => Acetate + L-cysteine + H+ | cytosol | 2.5.1.47 | 553201.3.31_5.peg | -
SHSL2: O-succinylhomoserine lyase (H2S), irreversible | Hydrogen sulfide + O-Succinyl-L-homoserine => H+ + L-homocysteine + Succinate | cytosol | 4.2.99.9 | ROTMU0001_RS06650 or ROTMU0001_RS08320 | -
SHSL4: O-succinylhomoserine lyase (elimination) | H2O + O-Succinyl-L-homoserine => 2-Oxobutanoate + H+ + Ammonium + Succinate | cytosol | - | ROTMU0001_RS08860 or ROTMU0001_RS08860 | -
r0060: L-Serine Ammonia-Lyase Ec:4.3.1.17 | L-serine => Ammonium + Pyruvate | cytosol | 4.3.1.17 | ROTMU0001_RS04545 and ROTMU0001_RS04545 | -